Carbon metabolism - Mycoplasmoides gallisepticum NC95_13295-2-2P
KEGG pathway mgs01200
Organism: Mycoplasmoides gallisepticum NC95_13295-2-2P (Prokaryotes > Bacteria > Mycoplasmatota > Mycoplasmoides)
The steps and any description are KEGG's general ones. This genome's genes are matched to them by orthology.
Class: Pathway map

[Glycolysis, core module involving three-carbon compounds (module M00002, complete in this genome)]
Step 1: Glycerone phosphate <=> D-Glyceraldehyde 3-phosphate. D-Glyceraldehyde 3-phosphate <=> Glycerone phosphate (R01015, EC 5.3.1.1). Catalysed by triosephosphate isomerase (TIM): tpiA (HFMG95NCA_4438).
Step 2: D-Glyceraldehyde 3-phosphate <=> 3-Phospho-D-glyceroyl phosphate. D-Glyceraldehyde 3-phosphate + Orthophosphate + NAD+ <=> 3-Phospho-D-glyceroyl phosphate + NADH + H+ (R01061, EC 1.2.1.12). Catalysed by glyceraldehyde 3-phosphate dehydrogenase (phosphorylating): gapd (HFMG95NCA_2355), HFMG95NCA_4317.
Step 3: 3-Phospho-D-glyceroyl phosphate <=> 3-Phospho-D-glycerate. ATP + 3-Phospho-D-glycerate <=> ADP + 3-Phospho-D-glyceroyl phosphate (R01512, EC 2.7.2.3). Catalysed by phosphoglycerate kinase: pgk (HFMG95NCA_2360).
Step 4: 3-Phospho-D-glycerate <=> 2-Phospho-D-glycerate. 2-Phospho-D-glycerate <=> 3-Phospho-D-glycerate (R01518, EC 5.4.2.12). Catalysed by 2,3-bisphosphoglycerate-independent phosphoglycerate mutase: gpmI (HFMG95NCA_4432).
Step 5: 2-Phospho-D-glycerate <=> Phosphoenolpyruvate. 2-Phospho-D-glycerate <=> Phosphoenolpyruvate + H2O (R00658, EC 4.2.1.11). Catalysed by enolase 1/2/3: eno (HFMG95NCA_3818).
Step 6: Phosphoenolpyruvate => Pyruvate. ATP + Pyruvate <=> ADP + Phosphoenolpyruvate (R00200, EC 2.7.1.40). Catalysed by pyruvate kinase: pykF (HFMG95NCA_3589).

[Phosphate acetyltransferase-acetate kinase pathway, acetyl-CoA => acetate (module M00579, complete in this genome)]
Step 1: Acetyl-CoA <=> Acetyl phosphate. Acetyl-CoA + Orthophosphate <=> CoA + Acetyl phosphate (R00230, EC 2.3.1.8). Catalysed by phosphate acetyltransferase: pta (HFMG95NCA_4795).
Step 2: Acetyl phosphate <=> Acetate. ATP + Acetate <=> ADP + Acetyl phosphate (R00315, EC 2.7.2.1). Catalysed by acetate kinase: ackA (HFMG95NCA_3633).

[Glycolysis (Embden-Meyerhof pathway), glucose => pyruvate (module M00001, partly present)]
Step 1: alpha-D-Glucose => alpha-D-Glucose 6-phosphate. Reaction R01786 or R02189 or R09085. No gene is listed for this step.
Step 2: alpha-D-Glucose 6-phosphate <=> D-Fructose 6-phosphate (R13199, EC 5.3.1.9). Catalysed by glucose-6-phosphate isomerase: pgi (HFMG95NCA_4885).
Step 3: D-Fructose 6-phosphate => D-Fructose 1,6-bisphosphate. ATP + D-Fructose 6-phosphate <=> ADP + D-Fructose 1,6-bisphosphate (R00756, EC 2.7.1.11). Catalysed by 6-phosphofructokinase 1: pfkA (HFMG95NCA_3592).
Step 4: D-Fructose 1,6-bisphosphate <=> Glycerone phosphate + D-Glyceraldehyde 3-phosphate (R01068, EC 4.1.2.13). Catalysed by fructose-bisphosphate aldolase, class II: fba (HFMG95NCA_5037).
Step 5: Glycerone phosphate <=> D-Glyceraldehyde 3-phosphate. Reaction R01015 (tpiA), as in step 1 of module M00002.
Step 6: D-Glyceraldehyde 3-phosphate <=> 3-Phospho-D-glyceroyl phosphate. Reaction R01061 (gapd, HFMG95NCA_4317), as in step 2 of module M00002.
Step 7: 3-Phospho-D-glyceroyl phosphate <=> 3-Phospho-D-glycerate. Reaction R01512 (pgk), as in step 3 of module M00002.
Step 8: 3-Phospho-D-glycerate <=> 2-Phospho-D-glycerate. Reaction R01518 (gpmI), as in step 4 of module M00002.
Step 9: 2-Phospho-D-glycerate <=> Phosphoenolpyruvate. Reaction R00658 (eno), as in step 5 of module M00002.
Step 10: Phosphoenolpyruvate => Pyruvate. Reaction R00200 (pykF), as in step 6 of module M00002.

[Reductive pentose phosphate cycle (Calvin cycle) (module M00165, partly present)]
Step 1: CO2 + D-Ribulose 1,5-bisphosphate => 3-Phospho-D-glycerate. Reaction R00024. No gene is listed for this step.
Step 2: 3-Phospho-D-glycerate <=> 3-Phospho-D-glyceroyl phosphate. Reaction R01512 (pgk), as in step 3 of module M00002.
Step 3: 3-Phospho-D-glyceroyl phosphate <=> D-Glyceraldehyde 3-phosphate. Reaction R01061 (gapd, HFMG95NCA_4317), as in step 2 of module M00002.
Step 4: D-Glyceraldehyde 3-phosphate <=> Glycerone phosphate. Reaction R01015 (tpiA), as in step 1 of module M00002.
Step 5: D-Glyceraldehyde 3-phosphate + Glycerone phosphate <=> D-Fructose 1,6-bisphosphate. Reaction R01068 (fba), as in step 4 of module M00001.
Step 6: D-Fructose 1,6-bisphosphate => D-Fructose 6-phosphate. Reaction R00762. No gene is listed for this step.
Step 7: D-Fructose 6-phosphate + D-Glyceraldehyde 3-phosphate <=> D-Erythrose 4-phosphate + D-Xylulose 5-phosphate (R01067, EC 2.2.1.1). Catalysed by transketolase: tktA_1 (HFMG95NCA_0201), tktA_2 (HFMG95NCA_4377).
Step 8: D-Erythrose 4-phosphate + Glycerone phosphate => Sedoheptulose 1,7-bisphosphate. Sedoheptulose 1,7-bisphosphate <=> Glycerone phosphate + D-Erythrose 4-phosphate (R01829, EC 4.1.2.13). Catalysed by fructose-bisphosphate aldolase, class II: fba.
Step 9: From the product of step 7: D-Erythrose 4-phosphate + D-Fructose 6-phosphate <=> Sedoheptulose 7-phosphate + D-Glyceraldehyde 3-phosphate. Reaction R08575. No gene is listed for this step.
Step 10: From the product of step 8: Sedoheptulose 1,7-bisphosphate => Sedoheptulose 7-phosphate. Reaction R01845. No gene is listed for this step.
Step 11: Sedoheptulose 7-phosphate + D-Glyceraldehyde 3-phosphate <=> D-Ribose 5-phosphate + D-Xylulose 5-phosphate (R01641, EC 2.2.1.1). Catalysed by transketolase: tktA_1, tktA_2.
Step 12: D-Ribose 5-phosphate <=> D-Ribulose 5-phosphate (R01056, EC 5.3.1.6). Catalysed by ribose 5-phosphate isomerase B: rpiB (HFMG95NCA_1049).
Step 13: From the product of step 11: D-Xylulose 5-phosphate <=> D-Ribulose 5-phosphate. D-Ribulose 5-phosphate <=> D-Xylulose 5-phosphate (R01529, EC 5.1.3.1). Catalysed by ribulose-phosphate 3-epimerase: rpe (HFMG95NCA_4879).
Step 14: D-Ribulose 5-phosphate => D-Ribulose 1,5-bisphosphate. Reaction R01523. No gene is listed for this step.

[Further reactions]
Glycine => L-Serine. 5,10-Methylenetetrahydrofolate + Glycine + H2O <=> Tetrahydrofolate + L-Serine (R00945, EC 2.1.2.1). Catalysed by glycine hydroxymethyltransferase: glyA (HFMG95NCA_2218).
Glycine => Ammonia. Glycine + Tetrahydrofolate + NAD+ <=> 5,10-Methylenetetrahydrofolate + Ammonia + CO2 + NADH + H+ (R01221, EC 1.4.1.27). Catalysed by dihydrolipoyl dehydrogenase: lpd (HFMG95NCA_3605).
10-Formyltetrahydrofolate => 5,10-Methenyltetrahydrofolate. 5,10-Methenyltetrahydrofolate + H2O <=> 10-Formyltetrahydrofolate + H+ (R01655, EC 3.5.4.9). Catalysed by methylenetetrahydrofolate dehydrogenase (NADP+) / methenyltetrahydrofolate cyclohydrolase: folD (HFMG95NCA_5470).
5,10-Methenyltetrahydrofolate => 5,10-Methylenetetrahydrofolate. 5,10-Methylenetetrahydrofolate + NADP+ <=> 5,10-Methenyltetrahydrofolate + NADPH (R01220, EC 1.5.1.5). Catalysed by methylenetetrahydrofolate dehydrogenase (NADP+) / methenyltetrahydrofolate cyclohydrolase: folD.
Dihydrolipoylprotein => Lipoylprotein. Dihydrolipoylprotein + NAD+ <=> Lipoylprotein + NADH + H+ (R03815, EC 1.8.1.4). Catalysed by dihydrolipoyl dehydrogenase: lpd.
D-Ribose 5-phosphate <=> 5-Phospho-alpha-D-ribose 1-diphosphate. ATP + D-Ribose 5-phosphate <=> AMP + 5-Phospho-alpha-D-ribose 1-diphosphate (R01049, EC 2.7.6.1). Catalysed by ribose-phosphate pyrophosphokinase: prsA (HFMG95NCA_4399).
Pyruvate => Acetyl-CoA. Pyruvate + CoA + NAD+ <=> Acetyl-CoA + CO2 + NADH + H+ (R00209, EC 1.2.1.104). Catalysed by pyruvate dehydrogenase E1 component subunit alpha: acoA (HFMG95NCA_3621); pyruvate dehydrogenase E1 component subunit beta: acoB (HFMG95NCA_3615); dihydrolipoyl dehydrogenase: lpd; pyruvate dehydrogenase E2 component (dihydrolipoyllysine-residue acetyltransferase): aceF (HFMG95NCA_3609).
D-Glyceraldehyde 3-phosphate => 3-Phospho-D-glycerate. D-Glyceraldehyde 3-phosphate + NADP+ + H2O <=> 3-Phospho-D-glycerate + NADPH + H+ (R01058, EC 1.2.1.9). Catalysed by glyceraldehyde-3-phosphate dehydrogenase (NADP+): putA (HFMG95NCA_1016).
2-Oxoglutarate => Succinyl-CoA. 2-Oxoglutarate + CoA + NAD+ <=> Succinyl-CoA + CO2 + NADH + H+ (R08549, EC 1.2.1.105). Catalysed by dihydrolipoyl dehydrogenase: lpd.
alpha-D-Glucose 6-phosphate <=> beta-D-Fructose 6-phosphate (R02740, EC 5.3.1.9). Catalysed by glucose-6-phosphate isomerase: pgi.

[Modules complete in this genome]
Glycolysis, core module involving three-carbon compounds (M00002)
PRPP biosynthesis, ribose-5P => PRPP (M00005)
Phosphate acetyltransferase-acetate kinase pathway, acetyl-CoA => acetate (M00579)
Pyruvate oxidation, pyruvate => acetyl-CoA (M00307)
